Glyoxylate and dicarboxylate metabolism in Escherichia coli EC1848
Subsystem of AGORA2 Escherichia coli EC1848, a genome-scale metabolic model of Escherichia coli EC1848, version 2.01. It holds 16 reactions and 34 genes.

1. 2-Hydroxy-3-oxoadipate glyoxylate-lyase (carboxylating)
   2-Hydroxy-3-oxoadipate + CO2 <-> 2-Oxoglutarate + glyoxylate + H+  (cytosol)
   Genes: BC05_RS10085

2. glyoxalate carboligase, EC 4.1.1.47
   2 glyoxylate + H+ -> 2-Hydroxy-3-oxopropanoate + CO2  (cytosol)
   Genes: BC05_RS21330 or WP_001096881.1

3. hydroxypyruvate isomerase, EC 5.3.1.22
   3-hydroxypyruvate <-> 2-Hydroxy-3-oxopropanoate  (cytosol)
   Genes: WP_000943570.1 or BC05_RS21325

4. tartronate semialdehyde reductase irreversible
   2-Hydroxy-3-oxopropanoate + H+ + NADH -> D-glycerate + NAD+  (cytosol)
   Genes: (BC05_RS21320 or BC05_RS05780 or WP_001303675.1 or WP_000765822.1) or (BC05_RS21320 or BC05_RS05780 or WP_000765822.1 or WP_001303675.1)

5. Glycerate Kinase, EC 2.7.1.165, 2.7.1.31
   ATP + D-glycerate -> D-Glycerate 2-phosphate + ADP + H+  (cytosol)
   Genes: BC05_RS14055 or BC05_RS09085

6. tartronate semialdehyde reductase, NADP, EC 1.1.1.60
   2-Hydroxy-3-oxopropanoate + H+ + NADPH <-> D-glycerate + NADP+  (cytosol)
   Genes: (BC05_RS21320 or BC05_RS05780 or WP_000765822.1 or WP_001303675.1) or (WP_000765822.1 or WP_001303675.1 or BC05_RS05780 or BC05_RS21320)

7. Glyoxylate Oxidase
   glyoxylate + H2O + NAD+ -> 2 H+ + NADH + oxalate(2-)  (cytosol)
   Genes: WP_001301920.1 or WP_000115947.1 or WP_001075666.1 or WP_000048659.1 or WP_000153502.1

8. Glyoxylate synthase, reversible, EC 2.3.3.9
   CoA + H+ + L-malate <-> Acetyl-CoA + glyoxylate + H2O  (cytosol)
   Genes: 1005543.3.5137_44.peg

9. Formate Dehydrogenase, EC 1.2.1.2
   Formate + NAD+ -> CO2 + NADH  (cytosol)
   Genes: BC05_RS15050 or (BC05_RS15060 or BC05_RS15065) or BC05_RS15055 or BC05_RS14930 or BC05_RS01875 or BC05_RS01870 or BC05_RS01855

10. Glycolaldehyde dehydrogenase, EC 1.2.1.21
   glycolaldehyde + H2O + NAD+ <-> glycolate + 2 H+ + NADH  (cytosol)
   Genes: BC05_RS15315

11. lacaldehyde reductase (S-propane-1,2-diol forming), EC 1.1.1.77
   H+ + (S)-lactaldehyde + NADH <-> (S)-propane-1,2-diol + NAD+  (cytosol)
   Genes: (BC05_RS07400 or WP_000013588.1) or (BC05_RS07400 or WP_000013588.1)

12. Phosphoglycolate Phosphatase, EC 3.1.3.18
   2-phosphonatoglycolate(3-) + H2O -> glycolate + phosphate  (cytosol)
   Genes: BC05_RS04685 or WP_000032691.1

13. (R,R)-tartrate carboxy-lyase (D-glycerate-forming), irreversible
   H+ + L-tartrate -> CO2 + D-glycerate  (cytosol)
   Genes: BC05_RS13245 and BC05_RS13245

14. L(+)-tartrate dehydratase, EC 4.2.1.32
   L-tartrate -> H2O + Oxaloacetate  (cytosol)
   Genes: BC05_RS06070 or BC05_RS06075

15. tartrate dehydrogenase, EC 1.1.1.93
   NAD+ + L-tartrate <-> H+ + NADH + Oxaloglycolate  (cytosol)
   Genes: (BC05_RS13245 and BC05_RS13245) or (BC05_RS13245 or WP_000978498.1)

16. meso-Tartaric acid:NAD+ oxidoreductase, EC 1.1.1.93
   NAD+ + meso-Tartrate <-> H+ + NADH + Oxaloglycolate  (cytosol)
   Genes: (BC05_RS13245 and BC05_RS13245) or (WP_000978498.1 or BC05_RS13245)